Butanoate metabolism in an organism or community that the file does not name
Subsystem of GCF_012317185.1 (pascalaldo/bigg_models_data), a genome-scale metabolic model of an organism or community that the file does not name. It holds 13 reactions and 10 genes.
The model file names no subsystems; reactions are grouped by the subsystem or pathway that their identifiers have in BiGG, VMH, KEGG or MetaCyc, so a group may be only a fragment of its pathway.

1. Alcohol dehydrogenase (butanol) NADP depnedent (ALCD4y), EC 1.1.1.-, 1.1.1.1, 1.1.1.188, 1.1.1.2, 1.1.1.21
   Butanol + NADP+ → Butanal + H+ + NADPH  (cytosol)
   Genes: CLOINNGCF_012317185_15945

2. 3-HYDROXYBUTYRATE-DEHYDROGENASE-RXN (BDH), EC 1.1.1.30
   (R)-3-Hydroxybutanoate + NAD+ ⇌ Acetoacetate + H+ + NADH  (cytosol)
   Genes: CLOINNGCF_012317185_14960

3. R R  butanediol dehydrogenase (BTDD_RR), EC 1.1.1.4
   R R 2 3 Butanediol + NAD+ ⇌ R Acetoin + H+ + NADH  (cytosol)
   Genes: CLOINNGCF_012317185_22910 or CLOINNGCF_012317185_23150

4. Acetoin dehydrogenase (ACTD), EC 1.1.1.303
   R Acetoin + NAD+ → Diacetyl + H+ + NADH  (cytosol)
   Genes: CLOINNGCF_012317185_22755

5. ACTD_1
   Diacetyl + NADH + H+ → R Acetoin + NAD+  (cytosol)
   Genes: CLOINNGCF_012317185_15870

6. Acetoin dehydrogenase (ACTDa)
   R Acetoin + NADP+ → Diacetyl + H+ + NADPH  (cytosol)
   Genes: CLOINNGCF_012317185_22755

7. SAOR
   Diacetyl + NADH + H+ → S-acetoin + NAD+  (cytosol)
   Genes: CLOINNGCF_012317185_15870

8. ARSR
   R Acetoin ⇌ S-acetoin  (cytosol)

9. Butyrate kinase (BUTKr), EC 2.7.2.7
   ATP + Butyrate (n-C4:0) ⇌ ADP + Butanoyl phosphate  (cytosol)

10. Phosphate butyryltransferase (PBUTT), EC 2.3.1.19
   Butanoyl-CoA + Phosphate ⇌ Butanoyl phosphate + CoA  (cytosol)
   Genes: CLOINNGCF_012317185_02340

11. 3-Hydroxybutanoyl-CoA:NADP+ oxidoreductase (HBCO_nadp), EC 1.1.1.157, 1.1.1.35
   Acetoacetyl-CoA + H+ + NADPH ⇌ (S)-3-Hydroxybutanoyl-CoA + NADP+  (cytosol)
   Genes: CLOINNGCF_012317185_12460

12. HCO3 equilibration reaction (HCO3E), EC 4.2.1.1
   CO2 + H2O ⇌ H+ + Bicarbonate  (cytosol)
   Genes: CLOINNGCF_012317185_13480 (can also be spontaneous)

13. T2ECR
   Crotonoyl-CoA + H+ + NADPH → Butanoyl-CoA + NADP+  (cytosol)
   Genes: CLOINNGCF_012317185_12475